One subsystem of The Consensus Genome-Scale Metabolic Model of Yeast (hongzhonglu/digital_cell_course), a genome-scale metabolic model of Saccharomyces cerevisiae S288C: 9 reactions and 5 genes.

1. arabinose reductase, EC 1.1.1.-, 1.1.1.21
   H+ + L-arabinose + NADPH -> L-arabinitol + NADP(+)  (cytoplasm)
   Genes: GRE3

2. L-arabinitol:NAD+ 4-oxidoreductase (L-xylulose-forming), EC 1.1.1.12
   L-arabinitol + NAD -> H+ + NADH + L-xylulose  (cytoplasm)
   Note: added after the Biolog update (PR #149); rhea:16381;D-arabinose_C Source | MetaNetX ID curated (PR #220)

3. Xylitol:NADP+ 4-oxidoreductase (L-xylulose-forming), EC 1.1.1.10
   H+ + NADPH + L-xylulose <-> NADP(+) + xylitol  (cytoplasm)
   Note: added after the Biolog update (PR #149); rhea:17025;D-arabinose_C Source

4. xylitol dehydrogenase (D-xyulose-forming), EC 1.1.1.9
   NAD + xylitol -> D-xylulose + H+ + NADH  (cytoplasm)
   Genes: XYL2

5. xylulokinase, EC 2.7.1.17
   ATP + D-xylulose -> ADP + D-xylulose 5-phosphate + H+  (cytoplasm)
   Genes: XKS1

6. endopolygalacturonase, EC 3.2.1.15
   H2O + pectin -> D-galacturonate  (extracellular)
   Genes: PGU1
   Evidence: PMID 10028181

7. xylose reductase, EC 1.1.1.-, 1.1.1.21
   D-xylose + H+ + NADPH -> NADP(+) + xylitol  (cytoplasm)
   Genes: GRE3

8. D-Iditol:NAD+ 2-oxidoreductase, EC 1.1.1.14
   NAD + L-iditol <-> H+ + L-sorbose + NADH  (cytoplasm)
   Genes: SOR2
   Note: added after new annotation (PR #142)

9. D-arabinitol:NAT 4-oxidoreductase, EC 1.1.1.11
   NAD + D-arabinitol -> D-xylulose + H+ + NADH  (cytoplasm)
   Note: added after the Biolog update (PR #149); rhea:17921;D-arabinose_C Source

Genes: GRE3, PGU1, XYL2, XKS1, SOR2

Subsystem: Pentose and glucuronate interconversions